# 2-Acyl-sn-glycero-3-phosphoglycerol (N-C16:0) metabolism (SMP0682833)

Organism: Methanococcus vannielii
Category: Metabolite Pathway / Metabolic
Propagated by homology from SMP0653536

## Summary
The metabolism of 1-Acyl-sn-glycero-3-phosphoethanolamine compounds represents a tightly coordinated sequence of biosynthetic and degradative processes that connect lipid metabolism with central carbon pathways such as glycolysis. The pathway typically begins with the formation of glycerol 3-phosphate, generated through the NADPH-dependent reduction of dihydroxyacetone phosphate (DHAP) by glycerol-3-phosphate dehydrogenase, linking the lipid pathway to glycolytic intermediates. This glycerol 3-phosphate then serves as a foundational scaffold for phospholipid biosynthesis. In the first acylation step, glycerol-3-phosphate acyltransferase transfers an acyl group from a corresponding acyl-CoA (such as lauroyl-, myristoyl-, or palmitoyl-CoA) to the sn-1 position, producing a lysophosphatidic acid (LysoPA) species. A second acyl chain, typically unsaturated, is added at the sn-2 position by 1-acylglycerol-3-phosphate O-acyltransferase, forming a fully acylated phosphatidic acid (PA). This PA is then activated by CDP-diglyceride synthetase using cytidine triphosphate (CTP) to yield CDP-diacylglycerol (CDP-DG), a key intermediate in the biosynthesis of phospholipids. Through the action of phosphatidylserine synthase, L-serine is incorporated to form phosphatidylserine (PS), which is subsequently decarboxylated by phosphatidylserine decarboxylase to produce phosphatidylethanolamine (PE). This PE can then undergo N-acylation of its ethanolamine headgroup, catalyzed by phospholipase A1, which transfers an additional acyl group (often saturated) from an acyl-CoA to form 1-Acyl-sn-glycero-3-phosphoethanolamine (N-acyl-PE). At this point, the N-acyl-PE molecule may function as a membrane-associated signaling or structural lipid. However, it can also be routed back into central metabolism. Glycerophosphoryl diester phosphodiesterase hydrolyzes the compound to yield 1-acyl-sn-glycerol 3-phosphate, ethanolamine, and a proton. The liberated ethanolamine is further catabolized by ethanolamine ammonia-lyase, which converts it into acetaldehyde and ammonia. Acetaldehyde is then oxidized by acetaldehyde dehydrogenase in the presence of NAD⁺ and Coenzyme A to form acetyl-CoA, a core metabolic intermediate that feeds directly into the TCA cycle or glycolysis via the acetyl-CoA.